Gut microbiome atlas model msp_1336: Transport
Organism: Anaerococcus obesiensis == vaginalis (metagenomic species pangenome msp_1336)
149 reactions.
The model file names no subsystems; reactions are grouped by the subsystem or pathway that their identifiers have in BiGG, VMH, KEGG or MetaCyc, so a group may be only a fragment of its pathway.

1. t_Cl
   Cl- [boundary] <=> Cl- [cytosol]

2. t_Sulfate
   Sulfate [boundary] <=> Sulfate [cytosol]

3. t_Cu2+
   Cu2+ [boundary] <=> Cu2+ [cytosol]

4. t_Mg
   Mg [boundary] <=> Mg [cytosol]

5. t_Ca2+
   Ca2+ [boundary] <=> Ca2+ [cytosol]

6. t_NH3
   NH3 [boundary] <=> NH3 [cytosol]

7. t_H2O
   H2O [boundary] <=> H2O [cytosol]

8. t_Biomass
   Biomass [boundary] <=> Biomass [cytosol]

9. t_Butyrate
   Butyrate [boundary] <=> Butyrate [cytosol]

10. t_D-Lactate
   D-Lactate [boundary] <=> D-Lactate [cytosol]

11. t_Ethanol
   Ethanol [boundary] <=> Ethanol [cytosol]

12. t_Formate
   Formate [boundary] <=> Formate [cytosol]

13. t_H2
   H2 [boundary] <=> H2 [cytosol]

14. t_L-Lactate
   L-Lactate [boundary] <=> L-Lactate [cytosol]

15. t_Nitrite
   Nitrite [boundary] <=> Nitrite [cytosol]

16. t_Phosphate
   Phosphate [boundary] <=> Phosphate [cytosol]

17. t_Propionate
   Propionate [boundary] <=> Propionate [cytosol]

18. t_O2
   O2 [boundary] <=> O2 [cytosol]

19. t_D-Glucose
   D-Glucose [boundary] <=> D-Glucose [cytosol]

20. t_CO2
   CO2 [boundary] <=> CO2 [cytosol]

21. t_Acetate
   Acetate [boundary] <=> Acetate [cytosol]

22. t_Succinate
   Succinate [boundary] <=> Succinate [cytosol]

23. t_H2S
   H2S [boundary] <=> H2S [cytosol]

24. t_Fe2
   Fe2+ [boundary] <=> Fe2+ [cytosol]

25. t_fe3
   fe3 [boundary] <=> fe3 [cytosol]

26. t_Acetaldehyde
   Acetaldehyde [boundary] <=> Acetaldehyde [cytosol]

27. t_Adenosine
   Adenosine [boundary] <=> Adenosine [cytosol]

28. t_AMP
   AMP [boundary] <=> AMP [cytosol]

29. t_Amylotriose
   Amylotriose [boundary] <=> Amylotriose [cytosol]

30. t_BIOT
   BIOT [boundary] <=> BIOT [cytosol]

31. t_Choline
   Choline [boundary] <=> Choline [cytosol]

32. t_Cytidine
   Cytidine [boundary] <=> Cytidine [cytosol]

33. t_Cytosine
   Cytosine [boundary] <=> Cytosine [cytosol]

34. t_DAlanine
   D-Alanine [boundary] <=> D-Alanine [cytosol]

35. t_Deoxyadenosine
   Deoxyadenosine [boundary] <=> Deoxyadenosine [cytosol]

36. t_Deoxycytidine
   Deoxycytidine [boundary] <=> Deoxycytidine [cytosol]

37. t_Deoxyguanosine
   Deoxyguanosine [boundary] <=> Deoxyguanosine [cytosol]

38. t_Deoxyinosine
   Deoxyinosine [boundary] <=> Deoxyinosine [cytosol]

39. t_Deoxyuridine
   Deoxyuridine [boundary] <=> Deoxyuridine [cytosol]

40. t_DRibose
   D-Ribose [boundary] <=> D-Ribose [cytosol]

41. t_DSerine
   D-Serine [boundary] <=> D-Serine [cytosol]

42. t_GLUM
   GLUM [boundary] <=> GLUM [cytosol]

43. t_Glycerol
   Glycerol [boundary] <=> Glycerol [cytosol]

44. t_GSH
   GSH [boundary] <=> GSH [cytosol]

45. t_Guanine
   Guanine [boundary] <=> Guanine [cytosol]

46. t_H2S2O3
   H2S2O3 [boundary] <=> H2S2O3 [cytosol]

47. t_Heme
   Heme [boundary] <=> Heme [cytosol]

48. t_Homocysteine
   Homocysteine [boundary] <=> Homocysteine [cytosol]

49. t_HYXN
   HYXN [boundary] <=> HYXN [cytosol]

50. t_Inosine
   Inosine [boundary] <=> Inosine [cytosol]

51. t_LAlanine
   L-Alanine [boundary] <=> L-Alanine [cytosol]

52. t_LArginine
   L-Arginine [boundary] <=> L-Arginine [cytosol]

53. t_LAsparagine
   L-Asparagine [boundary] <=> L-Asparagine [cytosol]

54. t_LAspartate
   L-Aspartate [boundary] <=> L-Aspartate [cytosol]

55. t_LCysteine
   L-Cysteine [boundary] <=> L-Cysteine [cytosol]

56. t_LGlutamate
   L-Glutamate [boundary] <=> L-Glutamate [cytosol]

57. t_LGlutamine
   L-Glutamine [boundary] <=> L-Glutamine [cytosol]

58. t_LHistidine
   L-Histidine [boundary] <=> L-Histidine [cytosol]

59. t_LInositol
   L-Inositol [boundary] <=> L-Inositol [cytosol]

60. t_LIsoleucine
   L-Isoleucine [boundary] <=> L-Isoleucine [cytosol]

61. t_LLeucine
   L-Leucine [boundary] <=> L-Leucine [cytosol]

62. t_LLysine
   L-Lysine [boundary] <=> L-Lysine [cytosol]

63. t_LMethionine
   L-Methionine [boundary] <=> L-Methionine [cytosol]

64. t_LPhenylalanine
   L-Phenylalanine [boundary] <=> L-Phenylalanine [cytosol]

65. t_LThreonine
   L-Threonine [boundary] <=> L-Threonine [cytosol]

66. t_LTryptophan
   L-Tryptophan [boundary] <=> L-Tryptophan [cytosol]

67. t_LTyrosine
   L-Tyrosine [boundary] <=> L-Tyrosine [cytosol]

68. t_LValine
   L-Valine [boundary] <=> L-Valine [cytosol]

69. t_Maltose
   Maltose [boundary] <=> Maltose [cytosol]

70. t_Niacin
   Niacin [boundary] <=> Niacin [cytosol]

71. t_Ornithine
   Ornithine [boundary] <=> Ornithine [cytosol]

72. t_PPi
   PPi [boundary] <=> PPi [cytosol]

73. t_Pyridoxol
   Pyridoxol [boundary] <=> Pyridoxol [cytosol]

74. t_XAN
   XAN [boundary] <=> XAN [cytosol]

75. t_1,3Propanediol
   1,3-Propanediol [boundary] <=> 1,3-Propanediol [cytosol]

76. t_5Deoxyadenosine
   5'-Deoxyadenosine [boundary] <=> 5'-Deoxyadenosine [cytosol]

77. t_Acetoacetate
   Acetoacetate [boundary] <=> Acetoacetate [cytosol]

78. t_BET
   BET [boundary] <=> BET [cytosol]

79. t_Carnosine
   Carnosine [boundary] <=> Carnosine [cytosol]

80. t_Citrate
   Citrate [boundary] <=> Citrate [cytosol]

81. t_CysGly
   Cys-Gly [boundary] <=> Cys-Gly [cytosol]

82. t_Dulcose
   Dulcose [boundary] <=> Dulcose [cytosol]

83. t_Glycine
   Glycine [boundary] <=> Glycine [cytosol]

84. t_LProline
   L-Proline [boundary] <=> L-Proline [cytosol]

85. t_Maltohexaose
   Maltohexaose [boundary] <=> Maltohexaose [cytosol]

86. t_NAcetylDglucosamine
   N-Acetyl-D-glucosamine [boundary] <=> N-Acetyl-D-glucosamine [cytosol]

87. t_PM
   PM [boundary] <=> PM [cytosol]

88. t_Putrescine
   Putrescine [boundary] <=> Putrescine [cytosol]

89. t_Pyridoxal
   Pyridoxal [boundary] <=> Pyridoxal [cytosol]

90. t_Riboflavin
   Riboflavin [boundary] <=> Riboflavin [cytosol]

91. t_Salicin
   Salicin [boundary] <=> Salicin [cytosol]

92. t_Spermidine
   Spermidine [boundary] <=> Spermidine [cytosol]

93. t_Sucrose
   Sucrose [boundary] <=> Sucrose [cytosol]

94. t_Thiamin
   Thiamin [boundary] <=> Thiamin [cytosol]

95. t_Thymidine
   Thymidine [boundary] <=> Thymidine [cytosol]

96. t_Thyminose
   Thyminose [boundary] <=> Thyminose [cytosol]

97. t_TRHL
   TRHL [boundary] <=> TRHL [cytosol]

98. t_Uracil
   Uracil [boundary] <=> Uracil [cytosol]

99. t_Uridine
   Uridine [boundary] <=> Uridine [cytosol]

100. t_Ursin
   Ursin [boundary] <=> Ursin [cytosol]

101. t_Mn2+
   Mn2+ [boundary] <=> Mn2+ [cytosol]

102. t_Formaldehyde
   Formaldehyde [boundary] <=> Formaldehyde [cytosol]

103. t_Fumarate
   Fumarate [boundary] <=> Fumarate [cytosol]

104. t_Oxidized glutathione
   Oxidized glutathione [boundary] <=> Oxidized glutathione [cytosol]

105. t_Adenine
   Adenine [boundary] <=> Adenine [cytosol]

106. t_Nicotinamide
   Nicotinamide [boundary] <=> Nicotinamide [cytosol]

107. t_4-Hydroxybenzoate
   4-Hydroxybenzoate [boundary] <=> 4-Hydroxybenzoate [cytosol]

108. t_Co2+
   Co2+ [boundary] <=> Co2+ [cytosol]

109. t_D-Glutamate
   D-Glutamate [boundary] <=> D-Glutamate [cytosol]

110. t_Chorismate
   Chorismate [boundary] <=> Chorismate [cytosol]

111. t_Folate
   Folate [boundary] <=> Folate [cytosol]

112. t_N-Acetyl-D-mannosamine
   N-Acetyl-D-mannosamine [boundary] <=> N-Acetyl-D-mannosamine [cytosol]

113. t_Siroheme
   Siroheme [boundary] <=> Siroheme [cytosol]

114. t_Selenate
   Selenate [boundary] <=> Selenate [cytosol]

115. t_Menaquinone 7
   Menaquinone 7 [boundary] <=> Menaquinone 7 [cytosol]

116. NADH dehydrogenase (menaquinone-7 & 4 protons) (rxn13727), EC 1.6.5.3
   NADH [cytosol] + 5 H+ [cytosol] + Menaquinone 7 [cytosol] => NAD [cytosol] + mql7 [cytosol] + 4 H+ [extracellularC]

117. NADH dehydrogenase (Menaquinone 7 & 2 protons) (rxn12665)
   NADH [cytosol] + 3 H+ [cytosol] + Menaquinone 7 [cytosol] => NAD [cytosol] + mql7 [cytosol] + 2 H+ [extracellularC]

118. t_2-Demethylmenaquinone 8
   2-Demethylmenaquinone 8 [boundary] <=> 2-Demethylmenaquinone 8 [cytosol]

119. NADH dehydrogenase (demethylmenaquinone-8 & 3 protons) (periplasm) (rxn08974), EC 1.6.5.3
   NADH [cytosol] + 2-Demethylmenaquinone 8 [cytosol] + H+ [extracellularC] => NAD [cytosol] + 2-Demethylmenaquinol 8 [cytosol]

120. NADH dehydrogenase (demethylmenaquinone-8 & 2.8 protons) (rxn10124), EC 1.6.5.3
   NADH [cytosol] + 3.8 H+ [cytosol] + 2-Demethylmenaquinone 8 [cytosol] => NAD [cytosol] + 2-Demethylmenaquinol 8 [cytosol] + 2.8 H+ [extracellularC]

121. t_Menaquinone 8
   Menaquinone 8 [boundary] <=> Menaquinone 8 [cytosol]

122. NADH dehydrogenase (menaquinone-8 & 3 protons) (periplasm) (rxn08973), EC 1.6.5.3
   NADH [cytosol] + 4 H+ [cytosol] + Menaquinone 8 [cytosol] => NAD [cytosol] + Menaquinol 8 [cytosol] + 3 H+ [extracellularC]

123. NADH dehydrogenase (menaquinone-8 & 2 protons) (rxn10123), EC 1.6.5.3
   NADH [cytosol] + 3 H+ [cytosol] + Menaquinone 8 [cytosol] => NAD [cytosol] + Menaquinol 8 [cytosol] + 2 H+ [extracellularC]

124. t_Ubiquinone-8
   Ubiquinone-8 [boundary] <=> Ubiquinone-8 [cytosol]

125. t_2-Oxobutyrate
   2-Oxobutyrate [boundary] <=> 2-Oxobutyrate [cytosol]

126. t_3MOP
   3MOP [boundary] <=> 3MOP [cytosol]

127. t_Neu5Ac
   Neu5Ac [boundary] <=> Neu5Ac [cytosol]

128. t_Glycerol-3-phosphate
   Glycerol-3-phosphate [boundary] <=> Glycerol-3-phosphate [cytosol]

129. t_H+
   H+ [boundary] <=> H+ [cytosol]

130. t_Nicotinamide ribonucleotide
   Nicotinamide ribonucleotide [boundary] <=> Nicotinamide ribonucleotide [cytosol]

131. t_PAN
   PAN [boundary] <=> PAN [cytosol]

132. t_Pyridoxal phosphate
   Pyridoxal phosphate [boundary] <=> Pyridoxal phosphate [cytosol]

133. t_Zn2+
   Zn2+ [boundary] <=> Zn2+ [cytosol]

134. t_1,2-Diacyl-sn-glycerol dioctadecanoyl
   1,2-Diacyl-sn-glycerol dioctadecanoyl [boundary] <=> 1,2-Diacyl-sn-glycerol dioctadecanoyl [cytosol]

135. t_meso-2,6-Diaminopimelate
   meso-2,6-Diaminopimelate [boundary] <=> meso-2,6-Diaminopimelate [cytosol]

136. t_L-Serine
   L-Serine [boundary] <=> L-Serine [cytosol]

137. t_D-Fructose
   D-Fructose [boundary] <=> D-Fructose [cytosol]

138. t_D-Mannose
   D-Mannose [boundary] <=> D-Mannose [cytosol]

139. t_Starch
   Starch [boundary] <=> Starch [cytosol]

140. t_octanoate
   octanoate [boundary] <=> octanoate [cytosol]

141. t_Amylose
   Amylose [boundary] <=> Amylose [cytosol]

142. t_Isovaleric_acid
   Isovaleric acid [boundary] <=> Isovaleric acid [cytosol]

143. t_H2O2
   H2O2 [boundary] <=> H2O2 [cytosol]

144. NADH dehydrogenase (ubiquinone-8 & 3 protons) (periplasm) (rxn08972), EC 1.6.5.3
   NADH [cytosol] + 4 H+ [cytosol] + Ubiquinone-8 [cytosol] => NAD [cytosol] + Ubiquinol-8 [cytosol] + 3 H+ [extracellularC]

145. NADH:ubiquinone oxidoreductase (rxn06111), EC 1.6.5.3, 1.6.99.3
   QH2 [cytosol] => Q [cytosol] + 2 H+ [extracellularC]

146. NADH dehydrogenase (ubiquinone-8 & 4 protons) (rxn13726), EC 1.6.5.3
   NADH [cytosol] + 5 H+ [cytosol] + Ubiquinone-8 [cytosol] => NAD [cytosol] + Ubiquinol-8 [cytosol] + 4 H+ [extracellularC]

147. NADH dehydrogenase (methylmenaquinone-7 & 4 protons) (rxn13729), EC 1.6.5.3
   NADH [cytosol] + 5 H+ [cytosol] + methylmenaquinone 7 [cytosol] => NAD [cytosol] + methymenaquinol 7 [cytosol] + 4 H+ [extracellularC]

148. NADH dehydrogenase (ubiquinone-8 & 3.5 protons) (rxn10122), EC 1.6.5.3
   NADH [cytosol] + 4.5 H+ [cytosol] + Ubiquinone-8 [cytosol] => NAD [cytosol] + Ubiquinol-8 [cytosol] + 3.5 H+ [extracellularC]

149. t_Sulfite
   Sulfite [boundary] <=> Sulfite [cytosol]